RAW264_7 (rutaolta/scientific_python): Mitochondrial
Organism: Mus musculus
121 reactions and 24 genes.

reaction | equation | compartment | EC | gene rule | PMID
10FTHF5GLUtm: 5-glutamyl-10FTHF transport, mitochondrial | 10-formyltetrahydrofolate-[Glu](5) [mitochondrion] => 10-formyltetrahydrofolate-[Glu](5) [cytoplasm] | several | - | - | -
10FTHFtm: 10-Formyltetrahydrofolate mitochondrial transport via diffusion | 10-Formyltetrahydrofolate [cytoplasm] <=> 10-Formyltetrahydrofolate [mitochondrion] | several | - | - | -
3MOBt2im: 3-methyl-2-oxobutanoate mitochondrial transport via proton symport | 3-Methyl-2-oxobutanoate [cytoplasm] + H+ [cytoplasm] => 3-Methyl-2-oxobutanoate [mitochondrion] + H+ [mitochondrion] | several | - | - | -
3MOPt2im: 3-Methyl-2-oxopentanoate mitochondrial transport via proton symport | (S)-3-Methyl-2-oxopentanoate [cytoplasm] + H+ [cytoplasm] => (S)-3-Methyl-2-oxopentanoate [mitochondrion] + H+ [mitochondrion] | several | - | - | -
4ABUTtm: 4 aminobutanoate mitochondrial transport via diffusion | 4-Aminobutanoate [cytoplasm] <=> 4-Aminobutanoate [mitochondrion] | several | - | - | -
4MOPt2im: 4-methyl-2-oxopentanoate mitochondrial transport  via proton symport | 4-Methyl-2-oxopentanoate [cytoplasm] + H+ [cytoplasm] => 4-Methyl-2-oxopentanoate [mitochondrion] + H+ [mitochondrion] | several | - | - | -
6DHFtm: 6-glutamyl-DHF transport,m mitochondrial | haxglutamyl folate (DHF) [mitochondrion] => haxglutamyl folate (DHF) [cytoplasm] | several | - | - | -
ACACt2m: Acetoacetate mitochondrial transport via H+ symport | Acetoacetate [cytoplasm] + H+ [cytoplasm] <=> Acetoacetate [mitochondrion] + H+ [mitochondrion] | several | - | Slc16a1 | -
ACALDtm: Acetaldehyde mitochondrial diffusion | Acetaldehyde [mitochondrion] <=> Acetaldehyde [cytoplasm] | several | - | - | -
ACETONEt2m: Acetone mitochondrial transport via proton symport | Acetone [cytoplasm] + H+ [cytoplasm] <=> Acetone [mitochondrion] + H+ [mitochondrion] | several | - | Slc16a1 | -
ACRNtm: O acetylcarnintine transport into mitochondria via diffusion | O-Acetylcarnitine [cytoplasm] => O-Acetylcarnitine [mitochondrion] | several | - | Slc25a20 | -
ACt2m: Acetate mitochondrial transport via proton symport | Acetate [cytoplasm] + H+ [cytoplasm] <=> Acetate [mitochondrion] + H+ [mitochondrion] | several | - | - | -
ADNtm: Equilibrative nucleoside transporter, mitochondrial | Adenosine [cytoplasm] <=> Adenosine [mitochondrion] | several | - | Slc29a1 | -
ARGtm: Arginine mitochondrial transport via ornithine carrier | L-Arginine [cytoplasm] + H+ [mitochondrion] <=> L-Arginine [mitochondrion] + H+ [cytoplasm] | several | - | (Slc25a2) or (Slc25a15) | -
ATPtm: ADP/ATP transporter, mitochondrial | ADP [cytoplasm] + ATP [mitochondrion] => ADP [mitochondrion] + ATP [cytoplasm] | several | 2.7.4.6 | (Slc25a4) or (Slc25a5) or (Gm5560) | -
BALAtmr: Beta-alanine transport, mitochondria | beta-Alanine [cytoplasm] <=> beta-Alanine [mitochondrion] | several | - | - | -
BHBtm: (R)-3-Hydroxybutanoate mitochondrial transport via H+ symport | (R)-3-Hydroxybutanoate [cytoplasm] + H+ [cytoplasm] <=> (R)-3-Hydroxybutanoate [mitochondrion] + H+ [mitochondrion] | several | - | - | -
CHLtm: Choline transport via diffusion (cytosol to mitochondria) | Choline [cytoplasm] <=> Choline [mitochondrion] | several | - | - | -
CHSTEROLt2: Cholesterol intracellular transport | Cholesterol [endoplasmic_reticulum] <=> Cholesterol [mitochondrion] | several | - | - | -
CHSTEROLt3: Cholesterol intracellular transport | Cholesterol [cytoplasm] <=> Cholesterol [mitochondrion] | several | - | - | -
CITtbm: Citrate transport  mitochondrial | Citrate [cytoplasm] + Phosphoenolpyruvate [mitochondrion] <=> Citrate [mitochondrion] + Phosphoenolpyruvate [cytoplasm] | several | - | Slc25a1 | -
CITtam: Citrate transport  mitochondrial | Citrate [cytoplasm] + L-Malate [mitochondrion] <=> Citrate [mitochondrion] + L-Malate [cytoplasm] | several | - | Slc25a1 | -
AKGMALtm: Dicarboxylate/tricarboxylate carrier (mal:akg), mitochondrial | 2-Oxoglutarate [mitochondrion] + L-Malate [cytoplasm] <=> 2-Oxoglutarate [cytoplasm] + L-Malate [mitochondrion] | several | - | Slc25a11 | -
MALSO3tm: Malate:sulfite antiport, mitochondrial | L-Malate [cytoplasm] + Sulfite [mitochondrion] <=> L-Malate [mitochondrion] + Sulfite [cytoplasm] | several | - | Slc25a10 | -
MALSO4tm: Malate:sulfate antiport, mitochondrial | L-Malate [cytoplasm] + Sulfate [mitochondrion] <=> L-Malate [mitochondrion] + Sulfate [cytoplasm] | several | - | Slc25a10 | -
MALTSULtm: Malate:thiosulfate antiport, mitochondrial | L-Malate [cytoplasm] + Thiosulfate [mitochondrion] <=> L-Malate [mitochondrion] + Thiosulfate [cytoplasm] | several | - | Slc25a10 | -
MALtm: Malate transport  mitochondrial | L-Malate [cytoplasm] + Phosphate [mitochondrion] <=> L-Malate [mitochondrion] + Phosphate [cytoplasm] | several | - | Slc25a10 | -
FUMTSULtm: Fumarate:thiosulfate antiport, mitochondrial | Fumarate [cytoplasm] + Thiosulfate [mitochondrion] <=> Fumarate [mitochondrion] + Thiosulfate [cytoplasm] | several | - | Slc25a10 | -
FUMSO3tm: Fumarate:sulfite antiport, mitochondrial | Fumarate [cytoplasm] + Sulfite [mitochondrion] <=> Fumarate [mitochondrion] + Sulfite [cytoplasm] | several | - | Slc25a10 | -
FUMSO4tm: Fumarate:sulfate antiport, mitochondrial | Fumarate [cytoplasm] + Sulfate [mitochondrion] <=> Fumarate [mitochondrion] + Sulfate [cytoplasm] | several | - | Slc25a10 | -
FUMtm: Fumarate transport, mitochondrial | Fumarate [cytoplasm] + Phosphate [mitochondrion] <=> Fumarate [mitochondrion] + Phosphate [cytoplasm] | several | - | Slc25a10 | -
CO2tm: CO2 transport  diffusion   mitochondrial | CO2 [cytoplasm] <=> CO2 [mitochondrion] | several | - | - | -
COAtm | CoA [cytoplasm] <=> CoA [mitochondrion] | several | - | Slc25a16 | -
CRNtim: L carnitine transport out of mitochondria via diffusion | L-Carnitine [mitochondrion] => L-Carnitine [cytoplasm] | several | - | Slc25a20 | -
DGSNtm: Deoyguanosine transport in mitochondria | Deoxyguanosine [cytoplasm] <=> Deoxyguanosine [mitochondrion] | several | - | - | -
DHFtm: Dihydrofolate reversible mitochondrial transport | 7;8-Dihydrofolate [cytoplasm] <=> 7;8-Dihydrofolate [mitochondrion] | several | - | - | -
DMGtm: Dimethylglycine transport via diffusion (cytosol to mitochondria) | N;N-Dimethylglycine [cytoplasm] <=> N;N-Dimethylglycine [mitochondrion] | several | - | - | -
DNDPt2m: DATP transport via ATP antiport | ATP [mitochondrion] + dATP [cytoplasm] => ATP [cytoplasm] + dATP [mitochondrion] | several | - | Slc25a19 | -
DNDPt43m: DUTP transport via ATP antiport | ATP [mitochondrion] + dUTP [cytoplasm] => ATP [cytoplasm] + dUTP [mitochondrion] | several | - | Slc25a19 | -
FALDtm: Formaldehyde transport via diffusion (mitochondrial) | Formaldehyde [mitochondrion] <=> Formaldehyde [cytoplasm] | several | - | - | -
FE2tm: Iron (II) transport | Fe2+ [cytoplasm] + H+ [cytoplasm] => Fe2+ [mitochondrion] + H+ [mitochondrion] | several | - | - | -
FORt2m | Formate [mitochondrion] <=> Formate [cytoplasm] | several | - | - | -
GLNtm: L-glutamine transport via electroneutral transporter | L-Glutamine [cytoplasm] => L-Glutamine [mitochondrion] | several | - | - | -
GLUt2m: Amino acid transporter (glu-L), mitochondrial | L-Glutamate [cytoplasm] + H+ [cytoplasm] <=> L-Glutamate [mitochondrion] + H+ [mitochondrion] | several | - | (Slc25a18) or (Slc25a12) or (Slc25a22) or (Slc25a13) | -
ASPGLUm: Aspartate-glutamate mitochondrial shuttle | L-Aspartate [mitochondrion] + L-Glutamate [cytoplasm] + H+ [cytoplasm] <=> L-Aspartate [cytoplasm] + L-Glutamate [mitochondrion] + H+ [mitochondrion] | several | - | (Slc25a12) or (Slc25a13) | -
3SALAASPm: Cysteinesulfinate-aspartate mitochondrial shuttle | 3-Sulfino-L-alanine [mitochondrion] + L-Aspartate [cytoplasm] <=> 3-Sulfino-L-alanine [cytoplasm] + L-Aspartate [mitochondrion] | several | - | (Slc25a13) or (Slc25a12) | -
GLYBtm: Glycine betaine transport via diffusion (mitochondria to cytosol) | Glycine betaine [mitochondrion] <=> Glycine betaine [cytoplasm] | several | - | - | -
GLYtm: Glycine passive transport to mitochondria | Glycine [cytoplasm] <=> Glycine [mitochondrion] | several | - | - | -
H2O2tm: Hydrogen peroxide transport via diffusion, mitochondria | Hydrogen peroxide [cytoplasm] <=> Hydrogen peroxide [mitochondrion] | several | - | - | -
HMGCOAtm: Hydroxymethylglutaryl CoA reversible mitochondrial transport | Hydroxymethylglutaryl-CoA [cytoplasm] <=> Hydroxymethylglutaryl-CoA [mitochondrion] | several | - | - | -
Htm: Uncoupling protein | H+ [cytoplasm] => H+ [mitochondrion] | several | - | (Slc25a14) or (Ucp3) or (Ucp3) or (Ucp2) or (Slc25a14) or (Ucp1) or (Slc25a27) | -
ILEt5m | L-Isoleucine [cytoplasm] <=> L-Isoleucine [mitochondrion] | several | - | - | -
LEUt5m: Leucine mitochondrial transport | L-Leucine [cytoplasm] <=> L-Leucine [mitochondrion] | several | - | - | -
LYStm: Lysine mitochondrial transport via ornithine carrier | H+ [mitochondrion] + L-Lysine [cytoplasm] <=> H+ [cytoplasm] + L-Lysine [mitochondrion] | several | - | (Slc25a2) or (Slc25a15) | -
O2Stm: Superoxide anion transport via diffusion (mitochondria) | Superoxide anion [cytoplasm] <=> Superoxide anion [mitochondrion] | several | - | - | -
O2tm: O2 transport  diffusion | O2 [cytoplasm] <=> O2 [mitochondrion] | several | - | - | -
OCCOAtm: Octanoyl-CoA transport, diffusion | Octanoyl-CoA (n-C8:0CoA) [cytoplasm] => Octanoyl-CoA (n-C8:0CoA) [mitochondrion] | several | - | - | -
ORNt3m: Ornithine mitochondrial transport via proton antiport | H+ [cytoplasm] + Ornithine [mitochondrion] <=> H+ [mitochondrion] + Ornithine [cytoplasm] | several | - | (Slc25a2) or (Slc25a15) | -
ORNt4m: Ornithine mitochondrial transport exchange with citruline | L-Citrulline [cytoplasm] + H+ [cytoplasm] + Ornithine [mitochondrion] <=> L-Citrulline [mitochondrion] + H+ [mitochondrion] + Ornithine [cytoplasm] | several | - | (Slc25a15) or (Slc25a2) | -
CITRtm: Citrulline transport via diffusion, mitochondria | L-Citrulline [mitochondrion] <=> L-Citrulline [cytoplasm] | several | - | (Slc25a2) or (Slc25a15) | -
PEFLIPm: Phosphatidylethanolamine flippase | ATP [cytoplasm] + H2O [cytoplasm] + phosphatidylethanolamine (homo sapiens) [cytoplasm] => ADP [cytoplasm] + H+ [cytoplasm] + phosphatidylethanolamine (homo sapiens) [mitochondrion] + Phosphate [cytoplasm] | several | - | (Atp8a1) or (Atp10a) | -
PE_HStm: Phosphatidylethanolamine scramblase | phosphatidylethanolamine (homo sapiens) [cytoplasm] <=> phosphatidylethanolamine (homo sapiens) [mitochondrion] | several | - | - | -
PHEMEtm: Protoheme transport (mitochondria) | Protoheme [mitochondrion] <=> Protoheme [cytoplasm] | several | - | - | -
PROtm: L proline transport  mitochondrial | L-Proline [cytoplasm] <=> L-Proline [mitochondrion] | several | - | - | -
PSFLIPm: Phosphatidylserine flippase | ATP [cytoplasm] + H2O [cytoplasm] + phosphatidylserine (homo sapiens) [cytoplasm] => ADP [cytoplasm] + H+ [cytoplasm] + Phosphate [cytoplasm] + phosphatidylserine (homo sapiens) [mitochondrion] | several | - | (Atp8a1) or (Atp10a) | -
PYRt2m: Pyruvate mitochondrial transport via proton symport | H+ [cytoplasm] + Pyruvate [cytoplasm] <=> H+ [mitochondrion] + Pyruvate [mitochondrion] | several | - | Slc16a1 | -
SARCStm: Sarcosine transport (mitochondrial) | Sarcosine [cytoplasm] => Sarcosine [mitochondrion] | several | - | - | -
SUCCt2m | Phosphate [mitochondrion] + Succinate [cytoplasm] <=> Phosphate [cytoplasm] + Succinate [mitochondrion] | several | - | Slc25a10 | -
THFtm: 5,6,7,8-Tetrahydrofolate transport, diffusion, mitochondrial | 5;6;7;8-Tetrahydrofolate [cytoplasm] <=> 5;6;7;8-Tetrahydrofolate [mitochondrion] | several | - | - | -
VALt5m: Valine reversible mitochondrial transport | L-Valine [cytoplasm] <=> L-Valine [mitochondrion] | several | - | - | -
DNDPt10m: DADP transport via dCDP antiport | dADP [cytoplasm] + dCDP [mitochondrion] => dADP [mitochondrion] + dCDP [cytoplasm] | several | - | Slc25a19 | -
DNDPt16m: DUDP transport via dADP antiport | dADP [mitochondrion] + dUDP [cytoplasm] => dADP [cytoplasm] + dUDP [mitochondrion] | several | - | Slc25a19 | -
DNDPt11m: DADP transport via dGDP antiport | dADP [cytoplasm] + dGDP [mitochondrion] => dADP [mitochondrion] + dGDP [cytoplasm] | several | - | Slc25a19 | -
DNDPt24m: DTDP transport via dADP antiport | dADP [mitochondrion] + dTDP [cytoplasm] => dADP [cytoplasm] + dTDP [mitochondrion] | several | - | Slc25a19 | -
DNDPt12m: DADP transport via ADP antiport | ADP [mitochondrion] + dADP [cytoplasm] => ADP [cytoplasm] + dADP [mitochondrion] | several | - | Slc25a19 | -
DNDPt29m: DCDP transport via dADP antiport | dADP [mitochondrion] + dCDP [cytoplasm] => dADP [cytoplasm] + dCDP [mitochondrion] | several | - | Slc25a19 | -
DNDPt13m: DADP transport via ATP antiport | ATP [mitochondrion] + dADP [cytoplasm] => ATP [cytoplasm] + dADP [mitochondrion] | several | - | Slc25a19 | -
DNDPt35m: DGDP transport via dADP antiport | dADP [mitochondrion] + dGDP [cytoplasm] => dADP [cytoplasm] + dGDP [mitochondrion] | several | - | Slc25a19 | -
DNDPt8m: DADP transport via dUDP antiport | dADP [cytoplasm] + dUDP [mitochondrion] => dADP [mitochondrion] + dUDP [cytoplasm] | several | - | Slc25a19 | -
DNDPt40m: DUTP transport via dADP antiport | dADP [mitochondrion] + dUTP [cytoplasm] => dADP [cytoplasm] + dUTP [mitochondrion] | several | - | Slc25a19 | -
DNDPt9m: DADP transport via dTDP antiport | dADP [cytoplasm] + dTDP [mitochondrion] => dADP [mitochondrion] + dTDP [cytoplasm] | several | - | Slc25a19 | -
DNDPt49m: DTTP transport via dADP antiport | dADP [mitochondrion] + dTTP [cytoplasm] => dADP [cytoplasm] + dTTP [mitochondrion] | several | - | Slc25a19 | -
DNDPt54m: DCTP transport via dADP antiport | dADP [mitochondrion] + dCTP [cytoplasm] => dADP [cytoplasm] + dCTP [mitochondrion] | several | - | Slc25a19 | -
DNDPt59m: DGTP transport via dADP antiport | dADP [mitochondrion] + dGTP [cytoplasm] => dADP [cytoplasm] + dGTP [mitochondrion] | several | - | Slc25a19 | -
DNDPt7m: Deoxynucleotide carrier (datp), mitochondrial | dADP [mitochondrion] + dATP [cytoplasm] => dADP [cytoplasm] + dATP [mitochondrion] | several | - | Slc25a19 | -
DNDPt20m: DTDP transport via ATP antiport | ATP [mitochondrion] + dTDP [cytoplasm] => ATP [cytoplasm] + dTDP [mitochondrion] | several | - | Slc25a19 | -
DNDPt14m: DUDP transport via dTDP antiport | dTDP [mitochondrion] + dUDP [cytoplasm] => dTDP [cytoplasm] + dUDP [mitochondrion] | several | - | Slc25a19 | -
DNDPt22m: DTDP transport via dUDP antiport | dTDP [cytoplasm] + dUDP [mitochondrion] => dTDP [mitochondrion] + dUDP [cytoplasm] | several | - | Slc25a19 | -
DNDPt27m: DCDP transport via dTDP antiport | dCDP [cytoplasm] + dTDP [mitochondrion] => dCDP [mitochondrion] + dTDP [cytoplasm] | several | - | Slc25a19 | -
DNDPt17m: DUDP transport via dCDP antiport | dCDP [mitochondrion] + dUDP [cytoplasm] => dCDP [cytoplasm] + dUDP [mitochondrion] | several | - | Slc25a19 | -
DNDPt26m: DCDP transport via dUDP antiport | dCDP [cytoplasm] + dUDP [mitochondrion] => dCDP [mitochondrion] + dUDP [cytoplasm] | several | - | Slc25a19 | -
DNDPt25m: DTDP transport via dCDP antiport | dCDP [mitochondrion] + dTDP [cytoplasm] => dCDP [cytoplasm] + dTDP [mitochondrion] | several | - | Slc25a19 | -
DNDPt28m: DCDP transport via dGDP antiport | dCDP [cytoplasm] + dGDP [mitochondrion] => dCDP [mitochondrion] + dGDP [cytoplasm] | several | - | Slc25a19 | -
DNDPt36m: DGDP transport via dCDP antiport | dCDP [mitochondrion] + dGDP [cytoplasm] => dCDP [cytoplasm] + dGDP [mitochondrion] | several | - | Slc25a19 | -
DNDPt31m: DCDP transport via ATP antiport | ATP [mitochondrion] + dCDP [cytoplasm] => ATP [cytoplasm] + dCDP [mitochondrion] | several | - | Slc25a19 | -
DNDPt3m: DATP transport via dCDP antiport | dATP [cytoplasm] + dCDP [mitochondrion] => dATP [mitochondrion] + dCDP [cytoplasm] | several | - | Slc25a19 | -
DNDPt41m: DUTP transport via dCDP antiport | dCDP [mitochondrion] + dUTP [cytoplasm] => dCDP [cytoplasm] + dUTP [mitochondrion] | several | - | Slc25a19 | -
DNDPt50m: DTTP transport via dCDP antiport | dCDP [mitochondrion] + dTTP [cytoplasm] => dCDP [cytoplasm] + dTTP [mitochondrion] | several | - | Slc25a19 | -
DNDPt51m: Deoxynucleotide carrier (dctp), mitochondrial | dCDP [mitochondrion] + dCTP [cytoplasm] => dCDP [cytoplasm] + dCTP [mitochondrion] | several | - | Slc25a19 | -
DNDPt63m: DGTP transport via dCDP antiport | dCDP [mitochondrion] + dGTP [cytoplasm] => dCDP [cytoplasm] + dGTP [mitochondrion] | several | - | Slc25a19 | -
DNDPt15m: DUDP transport via dGDP antiport | dGDP [mitochondrion] + dUDP [cytoplasm] => dGDP [cytoplasm] + dUDP [mitochondrion] | several | - | Slc25a19 | -
DNDPt32m: DGDP transport via ATP antiport | ATP [mitochondrion] + dGDP [cytoplasm] => ATP [cytoplasm] + dGDP [mitochondrion] | several | - | Slc25a19 | -
DNDPt23m: DTDP transport via dGTP antiport | dGDP [mitochondrion] + dTDP [cytoplasm] => dGDP [cytoplasm] + dTDP [mitochondrion] | several | - | Slc25a19 | -
DNDPt33m: DGDP transport via dUDP antiport | dGDP [cytoplasm] + dUDP [mitochondrion] => dGDP [mitochondrion] + dUDP [cytoplasm] | several | - | Slc25a19 | -
DNDPt39m: DUTP transport via dGDP antiport | dGDP [mitochondrion] + dUTP [cytoplasm] => dGDP [cytoplasm] + dUTP [mitochondrion] | several | - | Slc25a19 | -
DNDPt34m: DGDP transport via dTDP antiport | dGDP [cytoplasm] + dTDP [mitochondrion] => dGDP [mitochondrion] + dTDP [cytoplasm] | several | - | Slc25a19 | -
DNDPt48m: DTTP transport via dGDP antiport | dGDP [mitochondrion] + dTTP [cytoplasm] => dGDP [cytoplasm] + dTTP [mitochondrion] | several | - | Slc25a19 | -
DNDPt53m: DCTP transport via dGDP antiport | dCTP [cytoplasm] + dGDP [mitochondrion] => dCTP [mitochondrion] + dGDP [cytoplasm] | several | - | Slc25a19 | -
DNDPt62m: DGTP transport via dGDP antiport | dGDP [mitochondrion] + dGTP [cytoplasm] => dGDP [cytoplasm] + dGTP [mitochondrion] | several | - | Slc25a19 | -
DNDPt6m: DATP transport via dGDP antiport | dATP [cytoplasm] + dGDP [mitochondrion] => dATP [mitochondrion] + dGDP [cytoplasm] | several | - | Slc25a19 | -
DNDPt18m: DUDP transport via ADP antiport | ADP [mitochondrion] + dUDP [cytoplasm] => ADP [cytoplasm] + dUDP [mitochondrion] | several | - | Slc25a19 | -
DNDPt38m: DUTP transport via dUDP antiport | dUDP [mitochondrion] + dUTP [cytoplasm] => dUDP [cytoplasm] + dUTP [mitochondrion] | several | - | Slc25a19 | -
DNDPt19m: DUDP transport via ATP antiport | ATP [mitochondrion] + dUDP [cytoplasm] => ATP [cytoplasm] + dUDP [mitochondrion] | several | - | Slc25a19 | -
DNDPt46m: DTTP transport via dUDP antiport | dTTP [cytoplasm] + dUDP [mitochondrion] => dTTP [mitochondrion] + dUDP [cytoplasm] | several | - | Slc25a19 | -
DNDPt4m: DATP transport via dUDP antiport | dATP [cytoplasm] + dUDP [mitochondrion] => dATP [mitochondrion] + dUDP [cytoplasm] | several | - | Slc25a19 | -
DNDPt52m: DCTP transport via dUDP antiport | dCTP [cytoplasm] + dUDP [mitochondrion] => dCTP [mitochondrion] + dUDP [cytoplasm] | several | - | Slc25a19 | -
DNDPt60m: DGTP transport via dUDP antiport | dGTP [cytoplasm] + dUDP [mitochondrion] => dGTP [mitochondrion] + dUDP [cytoplasm] | several | - | Slc25a19 | -
DNDPt37m: DUTP transport via dTDP antiport | dTDP [mitochondrion] + dUTP [cytoplasm] => dTDP [cytoplasm] + dUTP [mitochondrion] | several | - | Slc25a19 | -
DNDPt47m: Deoxynucleotide carrier (dttp), mitochondrial | dTDP [mitochondrion] + dTTP [cytoplasm] => dTDP [cytoplasm] + dTTP [mitochondrion] | several | - | Slc25a19 | -
DNDPt5m: DATP transport via dTDP antiport | dATP [cytoplasm] + dTDP [mitochondrion] => dATP [mitochondrion] + dTDP [cytoplasm] | several | - | Slc25a19 | -
DNDPt61m: DGTP transport via dTDP antiport | dGTP [cytoplasm] + dTDP [mitochondrion] => dGTP [mitochondrion] + dTDP [cytoplasm] | several | - | Slc25a19 | -

Genes: Slc25a13, Slc25a12, Slc16a1, Slc25a20, Slc29a1, Slc25a11, Slc25a2, Slc25a15, Slc25a4, Slc25a5, Gm5560, Slc25a1, Slc25a16, Slc25a19, Slc25a10, Slc25a18, Slc25a22, Slc25a14, Ucp3, Ucp2, Ucp1, Slc25a27, Atp8a1, Atp10a